One subsystem of ftinit_iMiceBrain_prerefined (BaloniLab/iMiceBrain), a genome-scale metabolic model of Mus musculus: 691 reactions and 83 genes (part 4 of 4).

- H2O + Tricosanoyl Coenzyme A => H+ + CoA + Tricosanoic Acid in the cytoplasm. Palmitoyl Coenzyme A Hydrolase, encoded by Acot7 or Acot2 or Baat or Acot4 or Acot3 or Acot6.
- H2O + 17Z-Hexacosenoyl Coenzyme A => H+ + CoA + 17Z-Hexacosenoic Acid in the cytoplasm. Palmitoyl Coenzyme A Hydrolase, encoded by Acot7 or Acot2 or Baat or Acot4 or Acot3 or Acot6.
- H2O + 11Z,14Z,17Z-Eicosatrienoyl Coenzyme A => H+ + CoA + 11Z,14Z,17Z-Eicosatrienoic Acid in the cytoplasm. Palmitoyl Coenzyme A Hydrolase, encoded by Acot7 or Acot2 or Baat or Acot4 or Acot3 or Acot6.
- H2O + 13Z,16Z,19Z-Docosatrienoyl Coenzyme A => H+ + CoA + 13Z,16Z,19Z-Docosatrienoic Acid in the cytoplasm. Palmitoyl Coenzyme A Hydrolase, encoded by Acot7 or Acot2 or Baat or Acot4 or Acot3 or Acot6.
- H2O + (11Z,14Z)-Icosadienoyl Coenzyme A => H+ + CoA + 11Z,14Z-Eicosadienoic Acid in the cytoplasm. Palmitoyl Coenzyme A Hydrolase, encoded by Acot7 or Acot2 or Baat or Acot4 or Acot3 or Acot6.
- H2O + 13Z,16Z-Docosadienoyl Coenzyme A => H+ + CoA + 13Z,16Z-Docosadienoic Acid in the cytoplasm. Palmitoyl Coenzyme A Hydrolase, encoded by Acot7 or Acot2 or Baat or Acot4 or Acot3 or Acot6.
- 11 NAD+ + 11 CoA + 7 Oxygen + 11 H2O + 12Z,15Z,18Z,21Z-Tetracosatetraenoyl Coenzyme A => 11 H+ + 11 NADH + 12 Acetyl Coenzyme A + 7 Hydrogen Peroxide in the peroxisome. HMR 3053, no gene assigned.
- 10 NAD+ + 10 CoA + 10 Oxygen + 10 H2O + Tricosanoyl Coenzyme A => 10 H+ + 10 NADH + 10 Acetyl Coenzyme A + 10 Hydrogen Peroxide + Propanoyl Coenzyme A in the peroxisome. HMR 3056, no gene assigned.
- Oxygen + Hexacosanoyl Coenzyme A => Hydrogen Peroxide + (2E)-Hexacosenoyl Coenzyme A in the peroxisome. Acyl Coenzyme A Oxidase, encoded by Acox3 or Acox1.
- H2O + (2E)-Hexacosenoyl Coenzyme A => 3-Hydroxyhexacosanoyl Coenzyme A in the peroxisome. Enoyl Coenzyme A Hydratase, encoded by Ehhadh.
- NAD+ + 3-Hydroxyhexacosanoyl Coenzyme A => H+ + NADH + 3-Oxohexacosyl Coenzyme A in the peroxisome. 3-Hydroxyacyl Coenzyme A Dehydrogenase, encoded by Ehhadh or Hsd17b4.
- CoA + 3-Oxohexacosyl Coenzyme A => Acetyl Coenzyme A + Tetracosanoyl Coenzyme A in the peroxisome. Acetyl CoA acyltransferase  tetracosanoyl CoA   peroxisomal, encoded by Acaa1b.
- Tetracosanoyl Coenzyme A + Oxygen => Hydrogen Peroxide + (2E)-Tetracosenoyl Coenzyme A in the peroxisome. Acyl Coenzyme A Oxidase, encoded by Acox3 or Acox1.
- H2O + (2E)-Tetracosenoyl Coenzyme A => 3-Hydroxytetracosanoyl Coenzyme A in the peroxisome. Enoyl Coenzyme A Hydratase, encoded by Ehhadh.
- NAD+ + 3-Hydroxytetracosanoyl Coenzyme A => H+ + NADH + 3-Oxotetracosanoyl Coenzyme A in the peroxisome. 3-Hydroxyacyl Coenzyme A Dehydrogenase, encoded by Ehhadh or Hsd17b4.
- CoA + 3-Oxotetracosanoyl Coenzyme A => Acetyl Coenzyme A + Docosanoyl Coenzyme A in the peroxisome. Acetyl Coenzyme A C-Acyltransferase, encoded by Acaa1b or Myo5b.
- Oxygen + Docosanoyl Coenzyme A => Hydrogen Peroxide + (2E)-Docosenoyl Coenzyme A in the peroxisome. Acyl Coenzyme A Oxidase, encoded by Acox3 or Acox1.
- H2O + (2E)-Docosenoyl Coenzyme A => 3-Hydroxydocosanoyl Coenzyme A in the peroxisome. Enoyl Coenzyme A Hydratase, encoded by Ehhadh.
- NAD+ + 3-Hydroxydocosanoyl Coenzyme A => H+ + NADH + 3-Oxodocosanoyl Coenzyme A in the peroxisome. 3-Hydroxyacyl Coenzyme A Dehydrogenase, encoded by Ehhadh or Hsd17b4.
- CoA + 3-Oxodocosanoyl Coenzyme A => Acetyl Coenzyme A + Arachidoyl Coenzyme A in the peroxisome. Acetyl Coenzyme A C-Acyltransferase, encoded by Acaa1b or Myo5b.
- Oxygen + Arachidoyl Coenzyme A => Hydrogen Peroxide + (2E)-Eicosenoyl Coenzyme A in the peroxisome. Acyl Coenzyme A Oxidase, encoded by Acox3 or Acox1.
- H2O + (2E)-Eicosenoyl Coenzyme A => 3-Hydroxyeicosanoyl Coenzyme A in the peroxisome. Enoyl Coenzyme A Hydratase, encoded by Ehhadh.
- NAD+ + 3-Hydroxyeicosanoyl Coenzyme A => H+ + NADH + 3-Oxoeicosanoyl Coenzyme A in the peroxisome. 3-Hydroxyacyl Coenzyme A Dehydrogenase, encoded by Ehhadh or Hsd17b4.
- CoA + 3-Oxoeicosanoyl Coenzyme A => Acetyl Coenzyme A + Stearoyl Coenzyme A (N-C18:0 Coenzyme A) in the peroxisome. Acetyl Coenzyme A C-Acyltransferase, encoded by Acaa1b or Myo5b.
- Oxygen + Stearoyl Coenzyme A (N-C18:0 Coenzyme A) => Hydrogen Peroxide + (2E)-Octadecenoyl Coenzyme A in the peroxisome. Acyl CoA oxidase  octadecanoyl CoA   peroxisomal, encoded by Acox3 or Acox1.
- H2O + (2E)-Octadecenoyl Coenzyme A => 3-Hydroxyoctadecanoyl Coenzyme A in the peroxisome. Enoyl Coenzyme A Hydratase, encoded by Ehhadh.
- NAD+ + 3-Hydroxyoctadecanoyl Coenzyme A => H+ + NADH + 3-Oxooctadecanoyl Coenzyme A in the peroxisome. 3-Hydroxyacyl Coenzyme A Dehydrogenase, encoded by Ehhadh or Hsd17b4.
- CoA + 3-Oxooctadecanoyl Coenzyme A => Acetyl Coenzyme A + Palmitoyl Coenzyme A (N-C16:0 Coenzyme A) in the peroxisome. Acetyl CoA acyltransferase  hexadecanoyl CoA   peroxisomal, encoded by Acaa1b.
- Oxygen + Hexanoyl Coenzyme A (N-C6:0Coenzyme A) => Hydrogen Peroxide + Trans-Hex-2-Enoyl Coenzyme A in the peroxisome. Acyl Coenzyme A Oxidase, encoded by Acox3 or Acox1.
- FAD + Docosanoyl Coenzyme A => FADH2 + (2E)-Docosenoyl Coenzyme A in the mitochondrion. Medium-Chain Acyl Coenzyme A Dehydrogenase, encoded by Acadvl or Acadl or Acadm or Acad9.
- H2O + (2E)-Docosenoyl Coenzyme A => 3-Hydroxydocosanoyl Coenzyme A in the mitochondrion. Enoyl Coenzyme A Hydratase, encoded by Hadha or Echs1.
- NAD+ + 3-Hydroxydocosanoyl Coenzyme A => H+ + NADH + 3-Oxodocosanoyl Coenzyme A in the mitochondrion. 3-Hydroxyacyl Coenzyme A Dehydrogenase, encoded by Hsd17b10 or Hadha or Hadh.
- CoA + 3-Oxodocosanoyl Coenzyme A => Acetyl Coenzyme A + Arachidoyl Coenzyme A in the mitochondrion. Acetyl Coenzyme A C-Acyltransferase, encoded by Hadha or Hadhb or Acaa2.
- FAD + Heneicosanoyl Coenzyme A => FADH2 + (2E)-Heneicosenoyl Coenzyme A in the mitochondrion. Medium-Chain Acyl Coenzyme A Dehydrogenase, encoded by Acadvl or Acadl or Acadm or Acad9.
- H2O + (2E)-Heneicosenoyl Coenzyme A => 3-Hydroxyheneicosanoyl Coenzyme A in the mitochondrion. Enoyl Coenzyme A Hydratase, encoded by Hadha or Echs1.
- NAD+ + 3-Hydroxyheneicosanoyl Coenzyme A => H+ + NADH + 3-Oxoheneicosanoyl Coenzyme A in the mitochondrion. 3-Hydroxyacyl Coenzyme A Dehydrogenase, encoded by Hsd17b10 or Hadha or Hadh.
- CoA + 3-Oxoheneicosanoyl Coenzyme A => Acetyl Coenzyme A + Nonadecanoyl Coenzyme A in the mitochondrion. Acetyl Coenzyme A C-Acyltransferase, encoded by Hadha or Hadhb or Acaa2.
- FAD + Nonadecanoyl Coenzyme A => FADH2 + (2E)-Nonadecenoyl Coenzyme A in the mitochondrion. Medium-Chain Acyl Coenzyme A Dehydrogenase, encoded by Acadvl or Acadl or Acadm or Acad9.
- H2O + (2E)-Nonadecenoyl Coenzyme A => 3-Hydroxynonadecanoyl Coenzyme A in the mitochondrion. Enoyl Coenzyme A Hydratase, encoded by Hadha or Echs1.
- NAD+ + 3-Hydroxynonadecanoyl Coenzyme A => H+ + NADH + 3-Oxononadecanoyl Coenzyme A in the mitochondrion. 3-Hydroxyacyl Coenzyme A Dehydrogenase, encoded by Hsd17b10 or Hadha or Hadh.
- CoA + 3-Oxononadecanoyl Coenzyme A => Acetyl Coenzyme A + Heptadecanoyl Coenzyme A in the mitochondrion. Acetyl Coenzyme A C-Acyltransferase, encoded by Hadha or Hadhb or Acaa2.
- FAD + Docosenoyl Coenzyme A => FADH2 + Trans,Cis-2,13-Docosadienoyl Coenzyme A in the mitochondrion. Medium-Chain Acyl Coenzyme A Dehydrogenase, encoded by Acadvl or Acadl or Acadm or Acad9.
- H2O + Trans,Cis-2,13-Docosadienoyl Coenzyme A => 3(S)-Hydroxy-13Cis-Docosenoyl Coenzyme A in the mitochondrion. Enoyl Coenzyme A Hydratase, encoded by Hadha or Echs1.
- NAD+ + 3(S)-Hydroxy-13Cis-Docosenoyl Coenzyme A => H+ + NADH + 3-Oxo-13Cis-Docosenoyl Coenzyme A in the mitochondrion. 3-Hydroxyacyl Coenzyme A Dehydrogenase, encoded by Hsd17b10 or Hadha or Hadh.
- CoA + 3-Oxo-13Cis-Docosenoyl Coenzyme A => Acetyl Coenzyme A + 11Z-Eicosenoyl Coenzyme A in the mitochondrion. Acetyl Coenzyme A C-Acyltransferase, encoded by Hadha or Hadhb or Acaa2.
- FAD + 11Z-Eicosenoyl Coenzyme A => FADH2 + Trans,Cis-2,11-Eicosadienoyl Coenzyme A in the mitochondrion. Medium-Chain Acyl Coenzyme A Dehydrogenase, encoded by Acadvl or Acadl or Acadm or Acad9.
- H2O + Trans,Cis-2,11-Eicosadienoyl Coenzyme A => 3(S)-Hydroxy-11-Cis-Eicosenoyl Coenzyme A in the mitochondrion. Enoyl Coenzyme A Hydratase, encoded by Hadha or Echs1.
- NAD+ + 3(S)-Hydroxy-11-Cis-Eicosenoyl Coenzyme A => H+ + NADH + 3-Oxo-11-Cis-Eicosenoyl Coenzyme A in the mitochondrion. 3-Hydroxyacyl Coenzyme A Dehydrogenase, encoded by Hsd17b10 or Hadha or Hadh.
- CoA + 3-Oxo-11-Cis-Eicosenoyl Coenzyme A => Acetyl Coenzyme A + Octadecenoyl Coenzyme A (N-C18:1 Coenzyme A) in the mitochondrion. Acetyl Coenzyme A C-Acyltransferase, encoded by Hadha or Hadhb or Acaa2.
- FAD + 7Z-Hexadecenoyl Coenzyme A => FADH2 + Trans,Cis-Hexadeca-2,7-Dienoyl Coenzyme A in the mitochondrion. Medium-Chain Acyl Coenzyme A Dehydrogenase, encoded by Acadvl or Acadl or Acadm or Acad9.
- H2O + Trans,Cis-Hexadeca-2,7-Dienoyl Coenzyme A => (S)-3-Hydroxy-7-Hexadecenoyl Coenzyme A in the mitochondrion. Enoyl Coenzyme A Hydratase, encoded by Hadha or Echs1.
- NAD+ + (S)-3-Hydroxy-7-Hexadecenoyl Coenzyme A => H+ + NADH + 3-Oxo-7-Hexadecenoyl Coenzyme A in the mitochondrion. 3-Hydroxyacyl Coenzyme A Dehydrogenase, encoded by Hsd17b10 or Hadha or Hadh.
- CoA + 3-Oxo-7-Hexadecenoyl Coenzyme A => Acetyl Coenzyme A + 5Z-Tetradecenoyl Coenzyme A in the mitochondrion. Acetyl Coenzyme A C-Acyltransferase, encoded by Hadha or Hadhb or Acaa2.
- FAD + 5Z-Tetradecenoyl Coenzyme A => FADH2 + Trans,Cis-Myristo-2,5-Dienoyl Coenzyme A in the mitochondrion. Medium-Chain Acyl Coenzyme A Dehydrogenase, encoded by Acadvl or Acadl or Acadm or Acad9.
- H2O + Trans,Cis-Myristo-2,5-Dienoyl Coenzyme A => Cis-(3S)-Hydroxytetradec-5-Enoyl Coenzyme A in the mitochondrion. Enoyl Coenzyme A Hydratase, encoded by Hadha or Echs1.
- NAD+ + Cis-(3S)-Hydroxytetradec-5-Enoyl Coenzyme A => H+ + NADH + 3-Oxomyrist-5-Enoyl Coenzyme A in the mitochondrion. 3-Hydroxyacyl Coenzyme A Dehydrogenase, encoded by Hsd17b10 or Hadha or Hadh.
- CoA + 3-Oxomyrist-5-Enoyl Coenzyme A => Acetyl Coenzyme A + Cis-Dodec-3-Enoyl Coenzyme A in the mitochondrion. Acetyl Coenzyme A C-Acyltransferase, encoded by Hadha or Hadhb or Acaa2.
- FAD + 13Z-Eicosenoyl Coenzyme A => FADH2 + Trans,Cis-2,13-Eicosadienoyl Coenzyme A in the mitochondrion. Medium-Chain Acyl Coenzyme A Dehydrogenase, encoded by Acadvl or Acadl or Acadm or Acad9.
- H2O + Trans,Cis-2,13-Eicosadienoyl Coenzyme A => 3(S)-Hydroxy-13-Cis-Eicosenoyl Coenzyme A in the mitochondrion. Enoyl Coenzyme A Hydratase, encoded by Hadha or Echs1.
- NAD+ + 3(S)-Hydroxy-13-Cis-Eicosenoyl Coenzyme A => H+ + NADH + 3-Oxo-13-Cis-Eicosenoyl Coenzyme A in the mitochondrion. 3-Hydroxyacyl Coenzyme A Dehydrogenase, encoded by Hsd17b10 or Hadha or Hadh.
- CoA + 3-Oxo-13-Cis-Eicosenoyl Coenzyme A => Acetyl Coenzyme A + 11Z-Octadecenoyl Coenzyme A in the mitochondrion. Acetyl Coenzyme A C-Acyltransferase, encoded by Hadha or Hadhb or Acaa2.
- FAD + 11Z-Octadecenoyl Coenzyme A => FADH2 + Trans,Cis-Octadeca-2,11-Dienoyl Coenzyme A in the mitochondrion. Medium-Chain Acyl Coenzyme A Dehydrogenase, encoded by Acadvl or Acadl or Acadm or Acad9.
- H2O + Trans,Cis-Octadeca-2,11-Dienoyl Coenzyme A => (S)-3-Hydroxy-11-Cis-Octadecenoyl Coenzyme A in the mitochondrion. Enoyl Coenzyme A Hydratase, encoded by Hadha or Echs1.
- NAD+ + (S)-3-Hydroxy-11-Cis-Octadecenoyl Coenzyme A => H+ + NADH + 3-Oxo-11-Cis-Octadecenoyl Coenzyme A in the mitochondrion. 3-Hydroxyacyl Coenzyme A Dehydrogenase, encoded by Hsd17b10 or Hadha or Hadh.
- CoA + 3-Oxo-11-Cis-Octadecenoyl Coenzyme A => Acetyl Coenzyme A + Palmitoleyl Coenzyme A in the mitochondrion. Acetyl Coenzyme A C-Acyltransferase, encoded by Hadha or Hadhb or Acaa2.
- 7 H2O + 7 CoA + 7 NAD+ + 6 FAD + 10Z-Heptadecenoyl Coenzyme A => 7 H+ + 7 NADH + 7 Acetyl Coenzyme A + Propanoyl Coenzyme A + 6 FADH2 in the mitochondrion. HMR 3396, no gene assigned.
- 7 H2O + 7 CoA + 7 NAD+ + 6 FAD + 9Z-Heptadecenoyl Coenzyme A => 7 H+ + 7 NADH + 7 Acetyl Coenzyme A + Propanoyl Coenzyme A + 6 FADH2 in the mitochondrion. HMR 3397, no gene assigned.
- 6 H2O + 6 CoA + 6 NAD+ + 5 FAD + 9E-Tetradecenoyl Coenzyme A => 6 H+ + 6 NADH + 7 Acetyl Coenzyme A + 5 FADH2 in the mitochondrion. Enoyl Coenzyme A Hydratase, encoded by Acaa1b or Hsd17b10 or Acadvl or Hadha or Acadl or Acadm or Echs1 or Hadhb or Hadh or Acaa2 or Acad9.
- 8 H2O + 8 CoA + 8 NAD+ + 7 FAD + 13Z-Octadecenoyl Coenzyme A => 8 H+ + 8 NADH + 9 Acetyl Coenzyme A + 7 FADH2 in the mitochondrion. Enoyl Coenzyme A Hydratase, encoded by Acaa1b or Hsd17b10 or Acadvl or Hadha or Acadl or Acadm or Echs1 or Hadhb or Hadh or Acaa2 or Acad9.
- 8 H2O + 8 CoA + 8 NAD+ + 7 FAD + 9E-Octadecenoic Acid => 8 H+ + 8 NADH + 9 Acetyl Coenzyme A + 7 FADH2 in the mitochondrion. Enoyl Coenzyme A Hydratase, encoded by Acaa1b or Hsd17b10 or Acadvl or Hadha or Acadl or Acadm or Echs1 or Hadhb or Hadh or Acaa2 or Acad9.
- 8 H2O + 8 CoA + 8 NAD+ + 7 FAD + 7Z-Octadecenoyl Coenzyme A => 8 H+ + 8 NADH + 9 Acetyl Coenzyme A + 7 FADH2 in the mitochondrion. Enoyl Coenzyme A Hydratase, encoded by Acaa1b or Hsd17b10 or Acadvl or Hadha or Acadl or Acadm or Echs1 or Hadhb or Hadh or Acaa2 or Acad9.
- 9 H2O + 9 CoA + 9 NAD+ + 8 FAD + 9Z-Eicosenoyl Coenzyme A => 9 H+ + 9 NADH + 10 Acetyl Coenzyme A + 8 FADH2 in the mitochondrion. Enoyl Coenzyme A Hydratase, encoded by Acaa1b or Hsd17b10 or Acadvl or Hadha or Acadl or Acadm or Echs1 or Hadhb or Hadh or Acaa2 or Acad9.
- 9 H2O + 9 CoA + 9 NAD+ + 7 FAD + 8Z,11Z-Eicosadienoyl Coenzyme A => 9 H+ + 9 NADH + 10 Acetyl Coenzyme A + 7 FADH2 in the mitochondrion. Enoyl Coenzyme A Hydratase, encoded by Acaa1b or Hsd17b10 or Acadvl or Hadha or Acadl or Acadm or Echs1 or Hadhb or Hadh or Acaa2 or Acad9.
- 9 H2O + 9 CoA + 9 NAD+ + 6 FAD + 5Z,8Z,11Z-Eicosatrienoyl Coenzyme A => 9 H+ + 9 NADH + 10 Acetyl Coenzyme A + 6 FADH2 in the mitochondrion. Enoyl Coenzyme A Hydratase, encoded by Acaa1b or Hsd17b10 or Acadvl or Hadha or Acadl or Acadm or Echs1 or Hadhb or Hadh or Acaa2 or Acad9.
- 10 H2O + 10 CoA + 10 NAD+ + 9 FAD + 11Z-Docosenoyl Coenzyme A => 10 H+ + 10 NADH + 11 Acetyl Coenzyme A + 9 FADH2 in the mitochondrion. Enoyl Coenzyme A Hydratase, encoded by Acaa1b or Hsd17b10 or Acadvl or Hadha or Acadl or Acadm or Echs1 or Hadhb or Hadh or Acaa2 or Acad9.
- 9 H2O + 9 CoA + 9 NAD+ + 7 FAD + (11Z,14Z)-Icosadienoyl Coenzyme A => 9 H+ + 9 NADH + 10 Acetyl Coenzyme A + 7 FADH2 in the mitochondrion. Enoyl Coenzyme A Hydratase, encoded by Acaa1b or Hsd17b10 or Acadvl or Hadha or Acadl or Acadm or Echs1 or Hadhb or Hadh or Acaa2 or Acad9.
- 10 H2O + 10 CoA + 10 NAD+ + 8 FAD + 13Z,16Z-Docosadienoyl Coenzyme A => 10 H+ + 10 NADH + 11 Acetyl Coenzyme A + 8 FADH2 in the mitochondrion. Enoyl Coenzyme A Hydratase, encoded by Acaa1b or Hsd17b10 or Acadvl or Hadha or Acadl or Acadm or Echs1 or Hadhb or Hadh or Acaa2 or Acad9.
- 10 H2O + 10 CoA + 10 NAD+ + 7 FAD + 10Z,13Z,16Z-Docosatrienoyl Coenzyme A => 10 H+ + 10 NADH + 11 Acetyl Coenzyme A + 7 FADH2 in the mitochondrion. Enoyl Coenzyme A Hydratase, encoded by Acaa1b or Hsd17b10 or Acadvl or Hadha or Acadl or Acadm or Echs1 or Hadhb or Hadh or Acaa2 or Acad9.
- 9 H2O + 9 CoA + 9 NAD+ + 6 FAD + 11Z,14Z,17Z-Eicosatrienoyl Coenzyme A => 9 H+ + 9 NADH + 10 Acetyl Coenzyme A + 6 FADH2 in the mitochondrion. Enoyl Coenzyme A Hydratase, encoded by Acaa1b or Hsd17b10 or Acadvl or Hadha or Acadl or Acadm or Echs1 or Hadhb or Hadh or Acaa2 or Acad9.
- 10 H2O + 10 CoA + 10 NAD+ + 7 FAD + 13Z,16Z,19Z-Docosatrienoyl Coenzyme A => 10 H+ + 10 NADH + 11 Acetyl Coenzyme A + 7 FADH2 in the mitochondrion. Enoyl Coenzyme A Hydratase, encoded by Acaa1b or Hsd17b10 or Acadvl or Hadha or Acadl or Acadm or Echs1 or Hadhb or Hadh or Acaa2 or Acad9.
- 10 H2O + 10 CoA + 10 NAD+ + 6 FAD + 10Z,13Z,16Z,19Z-Docosatetraenoyl Coenzyme A => 10 H+ + 10 NADH + 11 Acetyl Coenzyme A + 6 FADH2 in the mitochondrion. Enoyl Coenzyme A Hydratase, encoded by Acaa1b or Hsd17b10 or Acadvl or Hadha or Acadl or Acadm or Echs1 or Hadhb or Hadh or Acaa2 or Acad9.
- FADH2 + Electron Transfer Flavoprotein Oxidized => FAD + Electron Transfer Flavoprotein Reduced in the mitochondrion. Electron transfer flavoprotein, encoded by Etfb and Etfa.
- Ubiquinone-10 + Electron Transfer Flavoprotein Reduced => Ubiquinol-10 + Electron Transfer Flavoprotein Oxidized in the mitochondrion. Electron transfer flavoprotein-ubiquinone oxidoreductase, encoded by Etfdh.
- ATP + CoA + Pentadecanoic Acid => AMP + Diphosphate + Pentadecanoyl Coenzyme A in the cytoplasm. Fatty-acid--CoA ligase, encoded by Acsl4 or Acsl1 or Acsl3.
- H2O + Pentadecanoyl Coenzyme A => H+ + CoA + Pentadecanoic Acid in the cytoplasm. Palmitoyl Coenzyme A Hydrolase, encoded by Acot7 or Acot2 or Baat or Acot4 or Acot3 or Acot6.
- ATP + CoA + Margaric Acid => AMP + Diphosphate + Heptadecanoyl Coenzyme A in the cytoplasm. Fatty-acid--CoA ligase, encoded by Acsl4 or Acsl1 or Acsl3.
- H2O + Heptadecanoyl Coenzyme A => H+ + CoA + Margaric Acid in the cytoplasm. Palmitoyl Coenzyme A Hydrolase, encoded by Acot7 or Acot2 or Baat or Acot4 or Acot3 or Acot6.
- ATP + CoA + Linoleate => AMP + Diphosphate + Linoleic Coenzyme A in the cytoplasm. Linoleic acid:CoA ligase (AMP-forming) (EC 6.2.1.3), encoded by Acsl1 or Acsl4 or Acsbg2 or Acsl3.
- H+ + Linoleic Coenzyme A + Malonyl Coenzyme A => CO2 + CoA + 3-Oxoeicosa-Cis,Cis-11,14-Dienoyl Coenzyme A in the cytoplasm. RE3161, encoded by Elovl4 or Elovl6 or Elovl5 or Elovl2.
- H+ + NADPH + 3-Oxoeicosa-Cis,Cis-11,14-Dienoyl Coenzyme A <=> NADP+ + (3S)-Hydroxy-Eicosa-Cis,Cis-11,14-Dienoyl Coenzyme A in the cytoplasm. RE3162, no gene assigned.
- (3S)-Hydroxy-Eicosa-Cis,Cis-11,14-Dienoyl Coenzyme A <=> H2O + Trans,Cis,Cis-2,11,14-Eicosatrienoyl Coenzyme A in the cytoplasm. RE3163, no gene assigned.
- H2O + Trans,Cis,Cis-2,11,14-Eicosatrienoyl Coenzyme A => H+ + CoA + Trans,Cis,Cis-2,11,14-Eicosatrienoic Acid in the cytoplasm. Hydrolysis of Trans, Cis, Cis-2, 11, 14-Eicosatrienoyl Coenzyme A to Trans, Cis, Cis-2, 11, 14-Eicosatrienoic Acid, encoded by Acot3 or Acot7 or Acot11 or Acot13.
- H2O + Linoleic Coenzyme A => H+ + CoA + Linoleate in the cytoplasm. Linoleoyl-CoA hydrolase (18:2(9Z,12Z)) (EC 3.1.2, 3.1.2.2), encoded by Acot7 or Acot2 or Baat or Acot4 or Acot3 or Acot6.
- Oxygen + H+ + NADPH + Linoleate => H2O + NADP+ + 9,10-Epoxyoctadecenoic acid (9(10)-EpOME) in the cytoplasm. Formation of 9 (10)-Epome, encoded by Cyp2d22.
- ATP + CoA + Linoelaidic Acid (All Trans C18:2) => AMP + Diphosphate + (6Z,9Z)-Octadecadienoyl Coenzyme A in the cytoplasm. Fatty-acid--CoA ligase, encoded by Acsl1.
- H2O + (6Z,9Z)-Octadecadienoyl Coenzyme A => H+ + CoA + Linoelaidic Acid (All Trans C18:2) in the cytoplasm. Palmitoyl Coenzyme A Hydrolase, encoded by Acot7 or Acot2 or Baat or Acot4 or Acot3 or Acot6.
- ATP + CoA + Gamma-Linolenate => AMP + Diphosphate + Gamma-Linolenoyl Coenzyme A in the cytoplasm. Gamma-Linolenic acid:CoA ligase (AMP-forming), encoded by Acsl1 or Acsl4 or Acsl3 or Acsbg2 or Acsl6 or Acsl5.
- H+ + Gamma-Linolenoyl Coenzyme A + Malonyl Coenzyme A => CO2 + CoA + 3-Oxo-Dihomo-Gama-Linolenoyl Coenzyme A in the cytoplasm. RE3103, encoded by Elovl4 or Elovl6 or Elovl5 or Elovl2.
- H2O + Gamma-Linolenoyl Coenzyme A => H+ + CoA + Gamma-Linolenate in the cytoplasm. Gamma-Linolenoyl-CoA hydrolase (18:3(6Z,9Z,12Z)) (EC 3.1.2.2), encoded by Acot7 or Acot2 or Baat or Acot4 or Acot3 or Acot6.
- ATP + CoA + Stearidonic Acid C18:4, N-3 => AMP + Diphosphate + Stearidonoyl Coenzyme A in the cytoplasm. Fatty-acid--CoA ligase, encoded by Acsl1.
- H+ + Stearidonoyl Coenzyme A + Malonyl Coenzyme A => CO2 + CoA + 3-Keto-Eicosa-8,11,14,17-All-Cis-Tetraenoyl Coenzyme A in the cytoplasm. RE3110, encoded by Elovl4 or Elovl6 or Elovl5 or Elovl2.
- H+ + NADPH + 3-Keto-Eicosa-8,11,14,17-All-Cis-Tetraenoyl Coenzyme A <=> NADP+ + 3(S)-Hydroxy-All-Cis-8,11,14,17-Eicosatetraenoyl Coenzyme A in the cytoplasm. RE3112, no gene assigned.
- 3(S)-Hydroxy-All-Cis-8,11,14,17-Eicosatetraenoyl Coenzyme A <=> H2O + Eicosa-2E,8Z,11Z,14Z,17Z-Pentaenoyl Coenzyme A in the cytoplasm. RE3113, no gene assigned.
- H+ + NADPH + Eicosa-2E,8Z,11Z,14Z,17Z-Pentaenoyl Coenzyme A <=> NADP+ + (8Z,11Z,14Z,17Z)-Eicosatetraenoyl Coenzyme A in the cytoplasm. RE3106, no gene assigned.
- H+ + (8Z,11Z,14Z,17Z)-Eicosatetraenoyl Coenzyme A + Malonyl Coenzyme A => CO2 + CoA + 3-Oxo-Docosa-10,13,16,19-All-Cis-Tetraenoyl Coenzyme A in the cytoplasm. RE3170, encoded by Elovl4 or Elovl6 or Elovl5 or Elovl2.
- H+ + NADPH + 3-Oxo-Docosa-10,13,16,19-All-Cis-Tetraenoyl Coenzyme A <=> NADP+ + 3(S)-Hydroxy-Docosa-10,13,16,19-All-Cis-Tetraenoyl Coenzyme A in the cytoplasm. RE3171, no gene assigned.
- 3(S)-Hydroxy-Docosa-10,13,16,19-All-Cis-Tetraenoyl Coenzyme A <=> H2O + Trans,Cis,Cis,Cis,Cis-2,10,13,16,19-Docosapentaenoyl Coenzyme A in the cytoplasm. RE3172, no gene assigned.
- H+ + NADPH + Trans,Cis,Cis,Cis,Cis-2,10,13,16,19-Docosapentaenoyl Coenzyme A <=> NADP+ + 10Z,13Z,16Z,19Z-Docosatetraenoyl Coenzyme A in the cytoplasm. RE3169, no gene assigned.
- H+ + Malonyl Coenzyme A + 10Z,13Z,16Z,19Z-Docosatetraenoyl Coenzyme A => CO2 + CoA + 3-Oxo-Tetracosa-12,15,18,21-All-Cis-Tetraenoyl Coenzyme A in the cytoplasm. RE3174, encoded by Elovl4 or Elovl6 or Elovl5 or Elovl2.
- H2O + 10Z,13Z,16Z,19Z-Docosatetraenoyl Coenzyme A => H+ + CoA + 10Z,13Z,16Z,19Z-Docosatetraenoic Acid in the cytoplasm. Palmitoyl Coenzyme A Hydrolase, encoded by Acot7 or Acot2 or Baat or Acot4 or Acot3 or Acot6.
- H2O + (8Z,11Z,14Z,17Z)-Eicosatetraenoyl Coenzyme A => H+ + CoA + Omega-3-Arachidonic Acid in the cytoplasm. Palmitoyl Coenzyme A Hydrolase, encoded by Acot7 or Acot2 or Baat or Acot4 or Acot3 or Acot6.
- ATP + CoA + Omega-3-Arachidonic Acid => AMP + Diphosphate + (8Z,11Z,14Z,17Z)-Eicosatetraenoyl Coenzyme A in the cytoplasm. Fatty-acid--CoA ligase, encoded by Acsl1.
- H2O + Stearidonoyl Coenzyme A => H+ + CoA + Stearidonic Acid C18:4, N-3 in the cytoplasm. Palmitoyl Coenzyme A Hydrolase, encoded by Acot7 or Acot2 or Baat or Acot4 or Acot3 or Acot6.
- ATP + 8 H+ + CoA + Stearidonic Acid C18:4, N-3 => AMP + Diphosphate + Stearoyl Coenzyme A (N-C18:0 Coenzyme A) in the cytoplasm. Long-Chain-Fatty-Acid---Coa Ligase, encoded by Acsl4 or Acsl3 or Acsbg2 or Slc27a2 or Acsl1 or Acsl6 or Acsl5.
- ATP + CoA + Arachidonate => AMP + Diphosphate + Arachidonoyl Coenzyme A in the cytoplasm. Fatty-acid--CoA ligase (EC 6.2.1.15), encoded by Acsl3 or Acsl1 or Acsl4 or Acsbg2.
- H+ + Arachidonoyl Coenzyme A + Malonyl Coenzyme A => CO2 + CoA + 3-Oxo-Docosa-7,10,13,16-All-Cis-Tetraenoyl Coenzyme A in the cytoplasm. RE3151, encoded by Elovl4 or Elovl6 or Elovl5 or Elovl2.
- H+ + NADPH + 3-Oxo-Docosa-7,10,13,16-All-Cis-Tetraenoyl Coenzyme A <=> NADP+ + 3(S)-Hydroxy-Docosa-7,10,13,16-All-Cis-Tetraenoyl Coenzyme A in the cytoplasm. RE3152, no gene assigned.
- 3(S)-Hydroxy-Docosa-7,10,13,16-All-Cis-Tetraenoyl Coenzyme A <=> H2O + 2E,7Z,10Z,13Z,16Z-Docosapentaenoyl Coenzyme A in the cytoplasm. RE3153, no gene assigned.
- H2O + Arachidonoyl Coenzyme A => H+ + CoA + Arachidonate in the cytoplasm. Palmitoyl Coenzyme A Hydrolase, encoded by Acot7 or Acot2 or Baat or Acot4 or Acot3 or Acot6.
- ATP + CoA + Timnodonic Acid C20:5, N-3 => AMP + Diphosphate + Eicosa-5,8,11,14,17-All-Cis-Pentaenoyl Coenzyme A in the cytoplasm. Fatty-acid--CoA ligase, encoded by Acsl1.
- H+ + Eicosa-5,8,11,14,17-All-Cis-Pentaenoyl Coenzyme A + Malonyl Coenzyme A => CO2 + CoA + 3-Oxo-Docosa-7,10,13,16,19-All-Cis-Pentaenoyl Coenzyme A in the cytoplasm. RE3120, encoded by Elovl4 or Elovl6 or Elovl5 or Elovl2.
- H+ + NADPH + 3-Oxo-Docosa-7,10,13,16,19-All-Cis-Pentaenoyl Coenzyme A <=> NADP+ + 3(S)-Hydroxy-Docosa-7,10,13,16,19-All-Cis-Pentaenoyl Coenzyme A in the cytoplasm. RE3121, no gene assigned.
- 3(S)-Hydroxy-Docosa-7,10,13,16,19-All-Cis-Pentaenoyl Coenzyme A <=> H2O + 2-Trans-7,10,13,16,19-All-Cis-Docosahexaenoyl Coenzyme A in the cytoplasm. RE3122, no gene assigned.
- H+ + NADPH + 2-Trans-7,10,13,16,19-All-Cis-Docosahexaenoyl Coenzyme A <=> NADP+ + Docosa-7,10,13,16,19-All-Cis-Pentaenoyl Coenzyme A in the cytoplasm. RE3119, no gene assigned.
- H2O + Docosa-7,10,13,16,19-All-Cis-Pentaenoyl Coenzyme A => H+ + CoA + Docosapentaenoic Acid in the cytoplasm. Palmitoyl Coenzyme A Hydrolase, encoded by Acot7 or Acot2 or Baat or Acot4 or Acot3 or Acot6.
- ATP + CoA + Docosapentaenoic Acid => AMP + Diphosphate + Docosa-7,10,13,16,19-All-Cis-Pentaenoyl Coenzyme A in the cytoplasm. Fatty-acid--CoA ligase, encoded by Acsl1.
- H2O + Eicosa-5,8,11,14,17-All-Cis-Pentaenoyl Coenzyme A => H+ + CoA + Timnodonic Acid C20:5, N-3 in the cytoplasm. Palmitoyl Coenzyme A Hydrolase, encoded by Acot7 or Acot2 or Baat or Acot4 or Acot3 or Acot6.
- ATP + CoA + Adrenic Acid => AMP + Diphosphate + Adrenoyl Coenzyme A in the cytoplasm. Fatty-acid--CoA ligase, encoded by Acsl1.
- H2O + Adrenoyl Coenzyme A => H+ + CoA + Adrenic Acid in the cytoplasm. Palmitoyl Coenzyme A Hydrolase, encoded by Acot7 or Acot2 or Baat or Acot4 or Acot3 or Acot6.
- ATP + CoA + (4Z,7Z,10Z,13Z,16Z)-Docosa-4,7,10,13,16-Pentaenoic Acid => AMP + Diphosphate + (4Z,7Z,10Z,13Z,16Z)-Docosapentaenoyl Coenzyme A in the cytoplasm. Fatty-acid--CoA ligase, encoded by Acsl1.
- H2O + (4Z,7Z,10Z,13Z,16Z)-Docosapentaenoyl Coenzyme A => H+ + CoA + (4Z,7Z,10Z,13Z,16Z)-Docosa-4,7,10,13,16-Pentaenoic Acid in the cytoplasm. Palmitoyl Coenzyme A Hydrolase, encoded by Acot7 or Acot2 or Baat or Acot4 or Acot3 or Acot6.
- ATP + CoA + Cervonic Acid, C22:6 N-3 => AMP + Diphosphate + Cervonyl Coenzyme A in the cytoplasm. Fatty-acid--CoA ligase, encoded by Acsl1.
- H2O + Cervonyl Coenzyme A => H+ + CoA + Cervonic Acid, C22:6 N-3 in the cytoplasm. Palmitoyl Coenzyme A Hydrolase, encoded by Acot7 or Acot2 or Baat or Acot4 or Acot3 or Acot6.
- ATP + CoA + 9Z,12Z,15Z,18Z-Tetracosatetraenoic Acid => AMP + Diphosphate + (9Z,12Z,15Z,18Z)-Tetracosatetraenoyl Coenzyme A in the cytoplasm. Fatty-acid--CoA ligase, encoded by Acsl1.
- H2O + (9Z,12Z,15Z,18Z)-Tetracosatetraenoyl Coenzyme A => H+ + CoA + 9Z,12Z,15Z,18Z-Tetracosatetraenoic Acid in the cytoplasm. Palmitoyl Coenzyme A Hydrolase, encoded by Acot7 or Acot2 or Baat or Acot4 or Acot3 or Acot6.
- ATP + CoA + 6Z,9Z,12Z,15Z,18Z-Tetracosapentaenoic Acid => AMP + Diphosphate + Tetracosa-6,9,12,15,18-All-Cis-Pentaenoyl Coenzyme A in the cytoplasm. Fatty-acid--CoA ligase, encoded by Acsl1.
- H2O + Tetracosa-6,9,12,15,18-All-Cis-Pentaenoyl Coenzyme A => H+ + CoA + 6Z,9Z,12Z,15Z,18Z-Tetracosapentaenoic Acid in the cytoplasm. Palmitoyl Coenzyme A Hydrolase, encoded by Acot7 or Acot2 or Baat or Acot4 or Acot3 or Acot6.
- ATP + CoA + 9Z,12Z,15Z,18Z,21Z-Tetracosapentaenoic Acid => AMP + Diphosphate + (9Z,12Z,15Z,18Z,21Z)-Tetracosapentaenoyl Coenzyme A in the cytoplasm. Fatty-acid--CoA ligase, encoded by Acsl1.
- H2O + (9Z,12Z,15Z,18Z,21Z)-Tetracosapentaenoyl Coenzyme A => H+ + CoA + 9Z,12Z,15Z,18Z,21Z-Tetracosapentaenoic Acid in the cytoplasm. Palmitoyl Coenzyme A Hydrolase, encoded by Acot7 or Acot2 or Baat or Acot4 or Acot3 or Acot6.
- ATP + CoA + 6Z,9Z,12Z,15Z,18Z,21Z-Tetracosahexaenoic Acid => AMP + Diphosphate + Tetracosa-6,9,12,15,18,21-All-Cis-Hexaenoyl Coenzyme A in the cytoplasm. Fatty-acid--CoA ligase, encoded by Acsl1.
- H2O + Tetracosa-6,9,12,15,18,21-All-Cis-Hexaenoyl Coenzyme A => H+ + CoA + 6Z,9Z,12Z,15Z,18Z,21Z-Tetracosahexaenoic Acid in the cytoplasm. Palmitoyl Coenzyme A Hydrolase, encoded by Acot7 or Acot2 or Baat or Acot4 or Acot3 or Acot6.
- 2-Hydroxyphytanoyl Coenzyme A => Formyl Coenzyme A + Pristanal in the peroxisome. 2-Hydroxyphytanoyl Coenzyme A Lyase, encoded by Hacl1.
- NAD+ + H2O + Pristanal <=> 2 H+ + NADH + Pristanic Acid in the peroxisome. Long-Chain-Aldehyde Dehydrogenase, no gene assigned.
- CoA + ATP + Pristanic Acid => AMP + Diphosphate + (2S)-Pristanoyl Coenzyme A in the peroxisome. Long-Chain-Fatty-Acid- Coenzyme A Ligase, encoded by Slc27a2 or Acsl4 or Acsl3 or Acsl1 or Acsl5 or Acsl6.
- (2S)-Pristanoyl Coenzyme A <=> (2R)-Pristanoyl Coenzyme A in the peroxisome. Alpha-Methylacyl Coenzyme A Racemase, encoded by Amacr.
- (2R)-Pristanoyl Coenzyme A <=> Pristanoyl Coenzyme A in the peroxisome. Alpha-Methylacyl Coenzyme A Racemase, encoded by Amacr.
- H2O + Pristanoyl Coenzyme A => H+ + CoA + Pristanic Acid in the peroxisome. Peroxisomal acyl-CoA thioesterase, encoded by Acot2.
- CoA + ATP + Pristanic Acid => AMP + Diphosphate + (2R)-Pristanoyl Coenzyme A in the peroxisome. RE3079X, encoded by Slc27a2.
- CoA + ATP + Pristanic Acid => AMP + Diphosphate + Pristanoyl Coenzyme A in the peroxisome. Fatty acid activation(C15)x, encoded by Slc27a2.
- Oxygen + (2S)-Pristanoyl Coenzyme A => Hydrogen Peroxide + Trans-2,3-Dehydropristanoyl Coenzyme A in the peroxisome. Acyl Coenzyme A Oxidase, encoded by Acox3 or Acox2 or Acox1.
- H2O + Trans-2,3-Dehydropristanoyl Coenzyme A <=> 3(R)-Hydroxy-Pristanoyl Coenzyme A in the peroxisome. Enoyl Coenzyme A Hydratase, encoded by Ehhadh.
- NAD+ + 3(R)-Hydroxy-Pristanoyl Coenzyme A <=> H+ + NADH + 3-Oxopristanoyl Coenzyme A in the peroxisome. 3-Hydroxyacyl Coenzyme A Dehydrogenase, encoded by Hsd17b4 or Ehhadh.
- CoA + 3-Oxopristanoyl Coenzyme A => Propanoyl Coenzyme A + 4,8,12-Trimethyl Tridecanoyl Coenzyme A in the peroxisome. 4, 8, 12-Trimethyltridecanoyl Coenzyme A:Propanoyl Coenzyme A C2-4, 8, 12-Trimethyltridecanoyltransferase, encoded by Acaa1b or Myo5b.
- NAD+ + CoA + Oxygen + H2O + 4,8,12-Trimethyl Tridecanoyl Coenzyme A => H+ + NADH + Acetyl Coenzyme A + Hydrogen Peroxide + 2,6,10-Trimethyl Undecanoyl Coenzyme A in the peroxisome. Fatty Acid Beta Oxidation (C13Br->C11Br), Peroxisomal, encoded by Acox3 and Ehhadh and Hsd17b4 and Acaa1b.
- H+ + NAD+ + CoA + Oxygen + H2O + 2,6,10-Trimethyl Undecanoyl Coenzyme A => NADH + Hydrogen Peroxide + 4,8 Dimethylnonanoyl Coenzyme A + Propanoyl Coenzyme A in the peroxisome. Fatty Acid Beta Oxidation (C11Br->C9Br), Peroxisomal, encoded by Acox3 and Ehhadh and Hsd17b4 and Acaa1b.
- H+ + Malonyl Coenzyme A => CO2 + Acetyl Coenzyme A in the cytoplasm. Malonyl-CoA Decarboxylase cytoplasmic (EC 4.1.1.9), encoded by Mlycd.
- ATP + Bicarbonate + Acetyl Coenzyme A => ADP + H+ + Orthophosphate + Malonyl Coenzyme A in the cytoplasm. Acetyl-CoA carboxylase (EC 6.4.1.2), encoded by Acaca or (Acaca and Acacb) or (Acacb and Acaca).
- Oxygen + 2-Oxoglutarate + Phytanoyl Coenzyme A => CO2 + 2-Hydroxyphytanoyl Coenzyme A + Succinate in the peroxisome. Phytanoyl-CoA dioxygenase, peroxisomal (EC 1.14.11.18), encoded by Phyh.
- H2O + Phytanoyl Coenzyme A => H+ + CoA + Phytanate in the peroxisome. Peroxisomal acyl-CoA thioesterase, encoded by Acot2.
- CoA + ATP + Phytanate => AMP + Diphosphate + Phytanoyl Coenzyme A in the peroxisome. Phyt fatty acid activation (EC 6.2.1.24), encoded by Slc27a2.
- ATP + CoA + Hexadecenoate (N-C16:1) => AMP + Diphosphate + Trans-Hexadec-2-Enoyl Coenzyme A in the cytoplasm. EC:6.2.1.3, encoded by Acsl4 or Acsl3 or Acsbg2 or Slc27a2 or Acsl1 or Acsl6 or Acsl5.
- ATP + CoA + Hexadecenoate (N-C16:1) => AMP + Diphosphate + Palmitoleyl Coenzyme A in the cytoplasm. Fatty acid  CoA ligase  hexadecenoate, encoded by Acsl1 or Acsbg2.
- H2O + Palmitoleyl Coenzyme A => H+ + CoA + Hexadecenoate (N-C16:1) in the cytoplasm. Fatty-acid-CoA thioesterase (hexadecenoate), encoded by Acot7 or Acot2 or Baat or Acot4 or Acot3 or Acot6.
Boundary reactions, cytoplasm, both ways: Decenoyl Coenzyme A; Octenoyl Coenzyme A; Trans-Dodec-2-Enoyl Coenzyme A; Decadienoyl Coenzyme A; Octadecenoyl Coenzyme A; Tetradecadienoyl Coenzyme A; Tetradecenoyl Coenzyme A.
Boundary reactions, extracellular, both ways: Decanoate (N-C10:0).

Subsystem: Fatty acid oxidation